A KEGG organism pathway
Organism: Garra rufa (doctor fish) (Eukaryotes > Animals > Fishes > Cypriniformes) (part 1 of 2)
Genes are placed on KEGG's reference pathway by orthology. The organism may not use every step.

[Reaction sequence 1]
1) Dimethylallyl diphosphate + Isopentenyl diphosphate <=> Geranyl diphosphate. Dimethylallyl diphosphate + Isopentenyl diphosphate <=> Diphosphate + Geranyl diphosphate (R01658, EC 2.5.1.1). Catalysed by farnesyl diphosphate synthase: fdps (141342942); geranylgeranyl diphosphate synthase, type III: 141326111.
2) Geranyl diphosphate + Isopentenyl diphosphate <=> trans,trans-Farnesyl diphosphate. Geranyl diphosphate + Isopentenyl diphosphate <=> Diphosphate + trans,trans-Farnesyl diphosphate (R02003, EC 2.5.1.10). Catalysed by farnesyl diphosphate synthase: fdps; geranylgeranyl diphosphate synthase, type III: 141326111.
3) trans,trans-Farnesyl diphosphate + Isopentenyl diphosphate <=> Geranylgeranyl diphosphate. trans,trans-Farnesyl diphosphate + Isopentenyl diphosphate <=> Diphosphate + Geranylgeranyl diphosphate (R02061, EC 2.5.1.29). Catalysed by geranylgeranyl diphosphate synthase, type III: 141326111.

[Reaction sequence 2 (genes listed for only part of it)]
1) trans,trans-Farnesyl diphosphate <=> Presqualene diphosphate. 2 trans,trans-Farnesyl diphosphate <=> Diphosphate + Presqualene diphosphate (R00702, EC 2.5.1.21). Catalysed by farnesyl-diphosphate farnesyltransferase: 141283131.
2) Presqualene diphosphate <=> Squalene. Presqualene diphosphate + NADPH + H+ <=> Diphosphate + Squalene + NADP+ (R02872, EC 2.5.1.21). Catalysed by farnesyl-diphosphate farnesyltransferase: 141283131.
3) Squalene <=> (S)-2,3-Epoxysqualene. Squalene + Oxygen + [Reduced NADPH---hemoprotein reductase] <=> (S)-2,3-Epoxysqualene + [Oxidized NADPH---hemoprotein reductase] + H2O (R02874, EC 1.14.14.17). Catalysed by squalene monooxygenase: sqlea (141342694).
4) (S)-2,3-Epoxysqualene <=> Lanosterol (R03199, EC 5.4.99.7). Catalysed by lanosterol synthase: lss (141340781).
5) Lanosterol <=> 4,4-Dimethyl-5alpha-cholesta-8,14,24-trien-3beta-ol. Lanosterol + 3 [Reduced NADPH---hemoprotein reductase] + 3 Oxygen <=> 4,4-Dimethyl-5alpha-cholesta-8,14,24-trien-3beta-ol + Formate + 3 [Oxidized NADPH---hemoprotein reductase] + 4 H2O (R05640, EC 1.14.14.154). Catalysed by sterol 14alpha-demethylase: cyp51a1 (141289592).
6) 4,4-Dimethyl-5alpha-cholesta-8,14,24-trien-3beta-ol <=> 14-Demethyllanosterol. 14-Demethyllanosterol + NADP+ <=> 4,4-Dimethyl-5alpha-cholesta-8,14,24-trien-3beta-ol + NADPH + H+ (R05639, EC 1.3.1.70). Catalysed by Delta14-sterol reductase: tm7sf2 (141299440); Delta14-sterol reductase (lamin-B receptor): lbr (141283242).
7) 14-Demethyllanosterol <=> 4alpha-Methylzymosterol-4-carboxylate. 14-Demethyllanosterol + 6 Ferrocytochrome b5 + 3 Oxygen + 6 H+ <=> 4alpha-Methylzymosterol-4-carboxylate + 6 Ferricytochrome b5 + 4 H2O (R07509, EC 1.14.18.9). Catalysed by methylsterol monooxygenase: msmo1 (141337030).
8) 4alpha-Methylzymosterol-4-carboxylate <=> 3-Keto-4-methylzymosterol. 4alpha-Methylzymosterol-4-carboxylate + NADP+ <=> 3-Keto-4-methylzymosterol + NADPH + H+ + CO2 (R07494, EC 1.1.1.170). Catalysed by sterol-4alpha-carboxylate 3-dehydrogenase (decarboxylating): nsdhl (141288604).
9) 3-Keto-4-methylzymosterol <=> 4alpha-Methylzymosterol. 3-Keto-4-methylzymosterol + NADPH + H+ <=> 4alpha-Methylzymosterol + NADP+ (R07495, EC 1.1.1.270). Catalysed by 17beta-estradiol 17-dehydrogenase / 3beta-hydroxysteroid 3-dehydrogenase: hsd17b7 (141347337).
10) 4alpha-Methylzymosterol <=> 4alpha-Carboxy-5alpha-cholesta-8,24-dien-3beta-ol. 4alpha-Methylzymosterol + 6 Ferrocytochrome b5 + 3 Oxygen + 6 H+ <=> 4alpha-Carboxy-5alpha-cholesta-8,24-dien-3beta-ol + 6 Ferricytochrome b5 + 4 H2O (R12403, EC 1.14.18.9). Catalysed by methylsterol monooxygenase: msmo1.
11) 4alpha-Carboxy-5alpha-cholesta-8,24-dien-3beta-ol <=> Zymosterone. 4alpha-Carboxy-5alpha-cholesta-8,24-dien-3beta-ol + NADP+ <=> Zymosterone + NADPH + H+ + CO2 (R12404, EC 1.1.1.170). Catalysed by sterol-4alpha-carboxylate 3-dehydrogenase (decarboxylating): nsdhl.
12) Zymosterone <=> Zymosterol. Zymosterone + NADPH + H+ <=> Zymosterol + NADP+ (R12405, EC 1.1.1.270). Catalysed by 17beta-estradiol 17-dehydrogenase / 3beta-hydroxysteroid 3-dehydrogenase: hsd17b7.
13) Zymosterol <=> Fecosterol. Reaction R04427. No gene is listed for this step.
14) Fecosterol => Episterol. Reaction R07497. No gene is listed for this step.
15) Episterol <=> 5-Dehydroepisterol. Episterol + 2 Ferrocytochrome b5 + Oxygen + 2 H+ <=> 5-Dehydroepisterol + 2 Ferricytochrome b5 + 2 H2O (R07491, EC 1.14.19.20). Catalysed by Delta7-sterol 5-desaturase: sc5d (141292541).
16) 5-Dehydroepisterol <=> Ergosta-5,7,22,24(28)-tetraen-3beta-ol. Reaction R07506. No gene is listed for this step.
17) Ergosta-5,7,22,24(28)-tetraen-3beta-ol <=> Ergosterol. Reaction R05641. No gene is listed for this step.
18) Ergosterol => Vitamin D2. Ergosterol + hn <=> Vitamin D2 (R03677). Non-enzymatic.

[Reaction sequence 3 (genes listed for only part of it)]
1) D-Ribulose 1,5-bisphosphate <=> 2-Phosphoglycolate + 3-Phospho-D-glycerate. Reaction R03140. No gene is listed for this step.
2) 2-Phosphoglycolate <=> Glycolate. 2-Phosphoglycolate + H2O <=> Glycolate + Orthophosphate (R01334, EC 3.1.3.18). Catalysed by phosphoglycolate phosphatase: pgp (141298137).
3) Glycolate + Oxygen <=> Glyoxylate + Hydrogen peroxide (R00475, EC 1.1.3.15). Catalysed by (S)-2-hydroxy-acid oxidase: hao2 (141340885).
4) Hydrogen peroxide <=> Oxygen. 2 Hydrogen peroxide <=> Oxygen + 2 H2O (R00009, EC 1.11.1.6). Catalysed by catalase: 141301159, cat (141301197).
5) From the product of step 3: Glyoxylate + L-Glutamate <=> 2-Oxoglutarate + Glycine. Glycine + 2-Oxoglutarate <=> Glyoxylate + L-Glutamate (R00372, EC 2.6.1.44). Catalysed by alanine-glyoxylate transaminase / (R)-3-amino-2-methylpropionate-pyruvate transaminase: 141292424, agxt2 (141292555); alanine-glyoxylate transaminase / serine-glyoxylate transaminase / serine-pyruvate transaminase: agxtb (141344242), agxta (141346797).
  Alternative to step 5: Glyoxylate => Glycine. L-Alanine + Glyoxylate <=> Pyruvate + Glycine (R00369, EC 2.6.1.44). Catalysed by alanine-glyoxylate transaminase / (R)-3-amino-2-methylpropionate-pyruvate transaminase: 141292424, agxt2; alanine-glyoxylate transaminase / serine-glyoxylate transaminase / serine-pyruvate transaminase: agxtb, agxta.
6) Glycine <=> L-Serine. 5,10-Methylenetetrahydrofolate + Glycine + H2O <=> Tetrahydrofolate + L-Serine (R00945, EC 2.1.2.1). Catalysed by glycine hydroxymethyltransferase: shmt1 (141333841), shmt2 (141346962).
7) L-Serine + Glyoxylate <=> Hydroxypyruvate + Glycine (R00588, EC 2.6.1.45). Catalysed by alanine-glyoxylate transaminase / serine-glyoxylate transaminase / serine-pyruvate transaminase: agxtb, agxta.
8) Hydroxypyruvate <=> D-Glycerate. D-Glycerate + NAD+ <=> Hydroxypyruvate + NADH + H+ (R01388, EC 1.1.1.81). Catalysed by glyoxylate/hydroxypyruvate reductase: grhpra (141288744), grhprb (141336384). Alternatively: D-Glycerate + NADP+ <=> Hydroxypyruvate + NADPH + H+ (R01392, EC 1.1.1.79, 1.1.1.81). Catalysed by glyoxylate/hydroxypyruvate reductase: grhpra, grhprb.
9) D-Glycerate <=> 3-Phospho-D-glycerate. Reaction R01514. No gene is listed for this step.
10) From the product of step 7: Glycine <=> Ammonia. Glycine + Tetrahydrofolate + NAD+ <=> 5,10-Methylenetetrahydrofolate + Ammonia + CO2 + NADH + H+ (R01221, EC 1.4.1.27). Catalysed by glycine cleavage system P protein (glycine dehydrogenase): gldc (141335232); dihydrolipoyl dehydrogenase: dld (141301513); glycine cleavage system T protein (aminomethyltransferase): amt (141287220).

[Reaction sequence 4 (genes listed for only part of it)]
1) L-Glutamate <=> L-Glutamyl-tRNA(Glu). tRNA(Glu) + L-Glutamate + ATP <=> L-Glutamyl-tRNA(Glu) + Diphosphate + AMP (R05578, EC 6.1.1.17). Catalysed by bifunctional glutamyl/prolyl-tRNA synthetase: eprs1 (141295699).
2) L-Glutamyl-tRNA(Glu) <=> (S)-4-Amino-5-oxopentanoate. Reaction R04109. No gene is listed for this step.
3) (S)-4-Amino-5-oxopentanoate <=> 5-Aminolevulinate. Reaction R02272. No gene is listed for this step.
4) 5-Aminolevulinate <=> Porphobilinogen. 2 5-Aminolevulinate <=> Porphobilinogen + 2 H2O (R00036, EC 4.2.1.24). Catalysed by porphobilinogen synthase: alad (141335205).
5) Porphobilinogen <=> Hydroxymethylbilane. 4 Porphobilinogen + H2O <=> Hydroxymethylbilane + 4 Ammonia (R00084, EC 2.5.1.61). Catalysed by hydroxymethylbilane synthase: hmbsb (141284739), hmbsa (141335195).
6) Hydroxymethylbilane <=> Uroporphyrinogen III. Hydroxymethylbilane <=> Uroporphyrinogen III + H2O (R03165, EC 4.2.1.75). Catalysed by uroporphyrinogen-III synthase: uros (141298043).
7) Uroporphyrinogen III <=> Coproporphyrinogen III. Uroporphyrinogen III <=> Coproporphyrinogen III + 4 CO2 (R03197, EC 4.1.1.37). Catalysed by uroporphyrinogen decarboxylase: urod (141344306).
8) Coproporphyrinogen III <=> Protoporphyrinogen IX. Reaction R03220 or R06895. No gene is listed for this step.
9) Protoporphyrinogen IX <=> Protoporphyrin. Protoporphyrinogen IX + 3 Oxygen <=> Protoporphyrin + 3 Hydrogen peroxide (R03222, EC 1.3.3.4). Catalysed by protoporphyrinogen/coproporphyrinogen III oxidase: ppox (141342502).
10) Protoporphyrin <=> Heme. Reaction R00310. No gene is listed for this step.

[Reaction sequence 5 (genes listed for only part of it)]
1) Acetyl-CoA <=> Acetoacetyl-CoA. 2 Acetyl-CoA <=> CoA + Acetoacetyl-CoA (R00238, EC 2.3.1.16, 2.3.1.9). Catalysed by acetyl-CoA C-acetyltransferase: acat2 (141283186), acat1 (141299202); acetyl-CoA acyltransferase 2: acaa2 (141287111); acetyl-CoA acyltransferase: hadhb (141348500); acetyl-CoA acyltransferase 1: acaa1 (141300142), 141300236.
2) Acetoacetyl-CoA + Acetyl-CoA <=> (S)-3-Hydroxy-3-methylglutaryl-CoA. (S)-3-Hydroxy-3-methylglutaryl-CoA + CoA <=> Acetyl-CoA + H2O + Acetoacetyl-CoA (R01978, EC 2.3.3.10). Catalysed by hydroxymethylglutaryl-CoA synthase: hmgcs1 (141299129).
3) (S)-3-Hydroxy-3-methylglutaryl-CoA <=> (R)-Mevalonate. (R)-Mevalonate + CoA + 2 NADP+ <=> (S)-3-Hydroxy-3-methylglutaryl-CoA + 2 NADPH + 2 H+ (R02082, EC 1.1.1.34). Catalysed by hydroxymethylglutaryl-CoA reductase (NADPH): hmgcrb (141292270), hmgcra (141335667).
4) (R)-Mevalonate <=> (R)-5-Phosphomevalonate. Reaction R02245. No gene is listed for this step.
5) (R)-5-Phosphomevalonate <=> (R)-5-Diphosphomevalonate. ATP + (R)-5-Phosphomevalonate <=> ADP + (R)-5-Diphosphomevalonate (R03245, EC 2.7.4.2). Catalysed by phosphomevalonate kinase: pmvk (141343132).
6) (R)-5-Diphosphomevalonate <=> Isopentenyl diphosphate. ATP + (R)-5-Diphosphomevalonate <=> ADP + Orthophosphate + Isopentenyl diphosphate + CO2 (R01121, EC 4.1.1.33). Catalysed by diphosphomevalonate decarboxylase: mvda (141345705).
7) Isopentenyl diphosphate <=> Dimethylallyl diphosphate (R01123, EC 5.3.3.2). Catalysed by isopentenyl-diphosphate Delta-isomerase: idi1 (141300595).

[Reaction sequence 6 (genes listed for only part of it)]
1) Ammonia <=> L-Glutamine. ATP + L-Glutamate + Ammonia <=> ADP + Orthophosphate + L-Glutamine (R00253, EC 6.3.1.2). Catalysed by glutamine synthetase: 141292431, 141292534, glula (141344223), glulb (141346933).
2) L-Glutamine <=> Carbamoyl phosphate. 2 ATP + L-Glutamine + HCO3- + H2O <=> 2 ADP + Orthophosphate + L-Glutamate + Carbamoyl phosphate (R00575, EC 6.3.5.5). Catalysed by carbamoyl-phosphate synthase / aspartate carbamoyltransferase / dihydroorotase: cad (141348592).
3) Carbamoyl phosphate <=> L-Citrulline. Carbamoyl phosphate + L-Ornithine <=> Orthophosphate + L-Citrulline (R01398, EC 2.1.3.3). Catalysed by ornithine carbamoyltransferase: otc (141340467).
4) L-Citrulline <=> N-(L-Arginino)succinate. ATP + L-Citrulline + L-Aspartate <=> AMP + Diphosphate + N-(L-Arginino)succinate (R01954, EC 6.3.4.5). Catalysed by argininosuccinate synthase: ass1 (141335444).
5) N-(L-Arginino)succinate <=> L-Arginine. N-(L-Arginino)succinate <=> Fumarate + L-Arginine (R01086, EC 4.3.2.1). Catalysed by argininosuccinate lyase: asl (141292752).
6) L-Arginine <=> CO2 + Ammonia. Reaction R13308. No gene is listed for this step.

[Reaction sequence 7 (genes listed for only part of it)]
1) Acetyl-CoA + Oxaloacetate <=> Citrate. Citrate + CoA <=> Acetyl-CoA + H2O + Oxaloacetate (R00351, EC 2.3.3.1). Catalysed by citrate synthase: cs (141291084).
2) Citrate <=> cis-Aconitate. Citrate <=> cis-Aconitate + H2O (R01325, EC 4.2.1.3). Catalysed by aconitate hydratase: aco2 (141297663), aco1 (141330832).
3) cis-Aconitate <=> Isocitrate. Isocitrate <=> cis-Aconitate + H2O (R01900, EC 4.2.1.3). Catalysed by aconitate hydratase: aco2, aco1.
4) Isocitrate <=> Glyoxylate. Reaction R00479. No gene is listed for this step.
5) Acetyl-CoA + Glyoxylate => (S)-Malate. Reaction R00472 or R00473 then R10612. No gene is listed for this step.
6) (S)-Malate <=> Oxaloacetate. (S)-Malate + NAD+ <=> Oxaloacetate + NADH + H+ (R00342, EC 1.1.1.37). Catalysed by malate dehydrogenase: 141295465, mdh1ab (141295496), mdh1aa (141337302); malate dehydrogenase: mdh2 (141299123).

[Further reactions]
  Obtusifoliol <=> 4alpha-Methyl-5alpha-ergosta-8,14,24(28)-trien-3beta-ol. Obtusifoliol + 3 [Reduced NADPH---hemoprotein reductase] + 3 Oxygen <=> 4alpha-Methyl-5alpha-ergosta-8,14,24(28)-trien-3beta-ol + Formate + 3 [Oxidized NADPH---hemoprotein reductase] + 4 H2O (R05731, EC 1.14.14.154). Catalysed by sterol 14alpha-demethylase: cyp51a1.
  4alpha-Methyl-5alpha-ergosta-8,14,24(28)-trien-3beta-ol <=> 4alpha-Methylfecosterol. 4alpha-Methyl-5alpha-ergosta-8,14,24(28)-trien-3beta-ol + NADPH + H+ <=> 4alpha-Methylfecosterol + NADP+ (R07483, EC 1.3.1.70). Catalysed by Delta14-sterol reductase: tm7sf2.
  4alpha-Methylfecosterol <=> 24-Methylenelophenol (R07484, EC 5.3.3.5). Catalysed by cholestenol Delta-isomerase: ebp (141291157).
  Delta7-Avenasterol <=> 5-Dehydroavenasterol. Delta7-Avenasterol + 2 Ferrocytochrome b5 + Oxygen + 2 H+ <=> 5-Dehydroavenasterol + 2 Ferricytochrome b5 + 2 H2O (R07486, EC 1.14.19.20). Catalysed by Delta7-sterol 5-desaturase: sc5d.
  5-Dehydroavenasterol <=> Isofucosterol (R07487, EC 1.3.1.21). Catalysed by 7-dehydrocholesterol reductase: dhcr7 (141331812).
  Isofucosterol <=> beta-Sitosterol. Isofucosterol + NADPH + H+ <=> beta-Sitosterol + NADP+ (R07488, EC 1.3.1.-). Catalysed by Delta24-sterol reductase: dhcr24 (141283324).
  5-Dehydroepisterol <=> 24-Methylenecholesterol (R07492, EC 1.3.1.21). Catalysed by 7-dehydrocholesterol reductase: dhcr7.
  24-Methylenecholesterol <=> Campesterol. 24-Methylenecholesterol + NADPH + H+ <=> Campesterol + NADP+ (R07493, EC 1.3.1.-). Catalysed by Delta24-sterol reductase: dhcr24.
  OPC8-CoA <=> trans-2-Enoyl-OPC8-CoA. OPC8-CoA + FAD <=> trans-2-Enoyl-OPC8-CoA + FADH2 (R07888, EC 1.3.3.6). Catalysed by acyl-CoA oxidase: acox3 (141330976), acox1 (141347475).
  3-Oxo-OPC8-CoA <=> OPC6-CoA. OPC6-CoA + Acetyl-CoA <=> CoA + 3-Oxo-OPC8-CoA (R07891, EC 2.3.1.16). Catalysed by acetyl-CoA acyltransferase 1: acaa1, 141300236.
  OPC6-CoA <=> trans-2-Enoyl-OPC6-CoA. OPC6-CoA + FAD <=> trans-2-Enoyl-OPC6-CoA + FADH2 (R07892, EC 1.3.3.6). Catalysed by acyl-CoA oxidase: acox3, acox1.
  3-Oxo-OPC6-CoA <=> OPC4-CoA. OPC4-CoA + Acetyl-CoA <=> CoA + 3-Oxo-OPC6-CoA (R07895, EC 2.3.1.16). Catalysed by acetyl-CoA acyltransferase 1: acaa1, 141300236.
  OPC4-CoA <=> trans-2-Enoyl-OPC4-CoA. OPC4-CoA + FAD <=> trans-2-Enoyl-OPC4-CoA + FADH2 (R07896, EC 1.3.3.6). Catalysed by acyl-CoA oxidase: acox3, acox1.
  3-Oxo-OPC4-CoA <=> (+)-7-Isojasmonic acid CoA. (+)-7-Isojasmonic acid CoA + Acetyl-CoA <=> CoA + 3-Oxo-OPC4-CoA (R07899, EC 2.3.1.16). Catalysed by acetyl-CoA acyltransferase 1: acaa1, 141300236.
  3-Methyl-2-oxobutanoic acid <=> L-Valine. L-Valine + 2-Oxoglutarate <=> 3-Methyl-2-oxobutanoic acid + L-Glutamate (R01214, EC 2.6.1.42). Catalysed by branched-chain amino acid aminotransferase: bcat2 (141301155), bcat1 (141333129).
  (S)-3-Methyl-2-oxopentanoic acid <=> L-Isoleucine. L-Isoleucine + 2-Oxoglutarate <=> (S)-3-Methyl-2-oxopentanoic acid + L-Glutamate (R02199, EC 2.6.1.42). Catalysed by branched-chain amino acid aminotransferase: bcat2, bcat1.
  alpha-D-Sedoheptulopyranose 7-phosphate <=> 2-epi-5-epi-Valiolone. alpha-D-Sedoheptulopyranose 7-phosphate <=> 2-epi-5-epi-Valiolone + Orthophosphate (R10937, EC 4.2.3.152). Catalysed by 2-epi-5-epi-valiolone synthase: eevs (141347715).
  Riboflavin <=> FMN. ATP + Riboflavin <=> ADP + FMN (R00549, EC 2.7.1.26). Catalysed by riboflavin kinase: rfk (141286997).
  FMN <=> FAD. ATP + FMN <=> Diphosphate + FAD (R00161, EC 2.7.7.2). Catalysed by FAD synthetase: flad1 (141342490).
  4-Hydroxybenzoate + all-trans-Polyprenyl diphosphate <=> 4-Hydroxy-3-polyprenylbenzoate. all-trans-Polyprenyl diphosphate + 4-Hydroxybenzoate <=> 4-Hydroxy-3-polyprenylbenzoate + Diphosphate (R05000, EC 2.5.1.39). Catalysed by 4-hydroxybenzoate polyprenyltransferase: coq2 (141335233).
  2-Methoxy-6-all-trans-polyprenyl-1,4-benzoquinol <=> 5-Methoxy-2-methyl-3-(all-trans-polyprenyl)benzene-1,4-diol. S-Adenosyl-L-methionine + 2-Methoxy-6-all-trans-polyprenyl-1,4-benzoquinol <=> S-Adenosyl-L-homocysteine + 5-Methoxy-2-methyl-3-(all-trans-polyprenyl)benzene-1,4-diol (R09737, EC 2.1.1.201). Catalysed by 2-methoxy-6-polyprenyl-1,4-benzoquinol methylase: coq5 (141335603).
  D-Mannose 6-phosphate <=> D-Mannose 1-phosphate (R01818, EC 5.4.2.8). Catalysed by phosphomannomutase: 141331389, pmm2 (141336378).
  D-Mannose 1-phosphate <=> GDP-mannose. GTP + D-Mannose 1-phosphate <=> Diphosphate + GDP-mannose (R00885, EC 2.7.7.13). Catalysed by mannose-1-phosphate guanylyltransferase: gmppb (141305409), 141305410, gmppaa (141340899), gmppab (141347189).
  Glycine <=> 5-Aminolevulinate. Succinyl-CoA + Glycine <=> 5-Aminolevulinate + CoA + CO2 (R00830, EC 2.3.1.37). Catalysed by 5-aminolevulinate synthase: alas2 (141286796), alas1 (141293670).
  L-Methionine <=> S-Adenosyl-L-methionine. Orthophosphate + Diphosphate + S-Adenosyl-L-methionine <=> ATP + L-Methionine + H2O (R00177, EC 2.5.1.6). Catalysed by S-adenosylmethionine synthetase: mat2b (141292943), mat2al (141299053), mat2aa (141299229), mat1a (141325452), mat2ab (141335039).
  L-Tryptophan <=> Tryptamine. L-Tryptophan <=> Tryptamine + CO2 (R00685, EC 4.1.1.105, 4.1.1.28). Catalysed by aromatic-L-amino-acid/L-tryptophan decarboxylase: ddc (141343061).
  Amylose <=> Starch (R02110, EC 2.4.1.18). Catalysed by 1,4-alpha-glucan branching enzyme: gbe1b (141284373), gbe1a (141299515).
  L-Aspartate <=> beta-Alanine. L-Aspartate <=> beta-Alanine + CO2 (R00489, EC 4.1.1.15). Catalysed by glutamate decarboxylase: gad2 (141333798), gad1a (141340650), gad3 (141344106).
  dTDP-glucose <=> dTDP-4-oxo-6-deoxy-D-glucose. dTDP-glucose <=> dTDP-4-oxo-6-deoxy-D-glucose + H2O (R06513, EC 4.2.1.46). Catalysed by dTDP-glucose 4,6-dehydratase: 141346693.
  Phenylpyruvate <=> L-Phenylalanine. L-Phenylalanine + 2-Oxoglutarate <=> Phenylpyruvate + L-Glutamate (R00694, EC 2.6.1.1, 2.6.1.5). Catalysed by tyrosine aminotransferase: tat (141346028); aspartate aminotransferase, cytoplasmic: got1l1 (141300439), got1 (141325190); aspartate aminotransferase, mitochondrial: got2b (141331088), 141345467, got2a (141345486).
  24-Methylenecholesterol <=> 24-epi-Campesterol. 24-Methylenecholesterol + NADPH + H+ <=> 24-epi-Campesterol + NADP+ (R11096, EC 1.3.1.-). Catalysed by Delta24-sterol reductase: dhcr24.
  trans,trans-Farnesyl diphosphate <=> ditrans,polycis-Polyprenyl diphosphate. trans,trans-Farnesyl diphosphate + n Isopentenyl diphosphate <=> ditrans,polycis-Polyprenyl diphosphate + n Diphosphate (R05556, EC 2.5.1.87). Catalysed by dehydrodolichyl diphosphate syntase complex subunit NUS1: nus1 (141348869).
  trans,trans-Farnesyl diphosphate <=> all-trans-Decaprenyl diphosphate. trans,trans-Farnesyl diphosphate + 7 Isopentenyl diphosphate <=> all-trans-Decaprenyl diphosphate + 7 Diphosphate (R09249, EC 2.5.1.91). Catalysed by decaprenyl-diphosphate synthase subunit 1: pdss1 (141300099); decaprenyl-diphosphate synthase subunit 2: 141326215.
  trans,trans-Farnesyl diphosphate <=> S-Farnesyl protein. trans,trans-Farnesyl diphosphate + Protein-cysteine <=> S-Farnesyl protein + Diphosphate (R09844, EC 2.5.1.58). Catalysed by protein farnesyltransferase subunit beta: fntb (141283459); protein farnesyltransferase/geranylgeranyltransferase type-1 subunit alpha: fnta (141288626).
  S-Farnesyl protein <=> Protein C-terminal S-farnesyl-L-cysteine. S-Farnesyl protein + H2O <=> Protein C-terminal S-farnesyl-L-cysteine + Peptide (R09845, EC 3.4.24.84). Catalysed by STE24 endopeptidase: 141295584, 141295784; intramembrane prenyl-peptidase: rce1a (141332206).
  Protein C-terminal S-farnesyl-L-cysteine <=> Protein C-terminal S-farnesyl-L-cysteine methyl ester. S-Adenosyl-L-methionine + Protein C-terminal S-farnesyl-L-cysteine <=> S-Adenosyl-L-homocysteine + Protein C-terminal S-farnesyl-L-cysteine methyl ester (R04496, EC 2.1.1.100). Catalysed by protein-S-isoprenylcysteine O-methyltransferase: icmt (141291124).
  Farnesylcysteine <=> 2-trans,6-trans-Farnesal. Farnesylcysteine + Oxygen + H2O <=> 2-trans,6-trans-Farnesal + L-Cysteine + Hydrogen peroxide (R09562, EC 1.8.3.5, 1.8.3.6). Catalysed by prenylcysteine oxidase / farnesylcysteine lyase: pcyox1 (141299146).
  Lanosterol <=> 4,4-Dimethyl-5alpha-cholesta-8,14,24-trien-3beta-ol. Lanosterol + 6 Reduced ferredoxin + 6 H+ + 3 Oxygen <=> 4,4-Dimethyl-5alpha-cholesta-8,14,24-trien-3beta-ol + Formate + 6 Oxidized ferredoxin + 4 H2O (R12323, EC 1.14.15.36). Catalysed by sterol 14alpha-demethylase: cyp51a1.
  Zymosterol <=> 5alpha-Cholest-8-en-3beta-ol. Zymosterol + NADPH + H+ <=> 5alpha-Cholest-8-en-3beta-ol + NADP+ (R07498, EC 1.3.1.72). Catalysed by Delta24-sterol reductase: dhcr24.
  Acyl-carrier protein + Malonyl-CoA <=> Malonyl-[acyl-carrier protein]. Malonyl-CoA + Acyl-carrier protein <=> CoA + Malonyl-[acyl-carrier protein] (R01626, EC 2.3.1.39). Catalysed by [acyl-carrier-protein] S-malonyltransferase: mcat (141333314).
  Acetyl-CoA + Oxaloacetate <=> Citrate. ATP + Citrate + CoA <=> ADP + Orthophosphate + Acetyl-CoA + Oxaloacetate (R00352, EC 2.3.3.8). Catalysed by ATP citrate (pro-S)-lyase: aclyb (141297693), aclya (141335893).
  Acetyl-CoA <=> Malonyl-CoA. ATP + Acetyl-CoA + HCO3- <=> ADP + Orthophosphate + Malonyl-CoA (R00742, EC 6.4.1.2). Catalysed by acetyl-CoA carboxylase / biotin carboxylase 1: acaca (141334415).
  Acetaldehyde <=> Acetate. Acetaldehyde + NAD+ + H2O <=> Acetate + NADH + H+ (R00710, EC 1.2.1.3). Catalysed by aldehyde dehydrogenase (NAD+): aldh3a2a (141284522), aldh3a1 (141284865), aldh3a2b (141292474), aldh2.2 (141334359), aldh16a1 (141335134); aldehyde dehydrogenase family 9 member A1: aldh9a1a.1 (141286771), aldh9a1b (141345033); aldehyde dehydrogenase family 7 member A1: aldh7a1 (141299691).
  Acetate <=> Acetyl-CoA. ATP + Acetate + CoA <=> AMP + Diphosphate + Acetyl-CoA (R00235, EC 6.2.1.1). Catalysed by acetyl-CoA synthetase: 141290832, 141343827.
  Propanoyl-CoA + Acetyl-CoA <=> 2-Methylacetoacetyl-CoA. Propanoyl-CoA + Acetyl-CoA <=> CoA + 2-Methylacetoacetyl-CoA (R00927, EC 2.3.1.16). Catalysed by acetyl-CoA acyltransferase 2: acaa2; acetyl-CoA acyltransferase: hadhb; acetyl-CoA acyltransferase 1: acaa1, 141300236.
  cis-beta-D-Glucosyl-2-hydroxycinnamate <=> cis-2-Hydroxycinnamate. cis-beta-D-Glucosyl-2-hydroxycinnamate + H2O <=> cis-2-Hydroxycinnamate + D-Glucose (R04998, EC 3.2.1.21). Catalysed by beta-glucosidase: gba3 (141331932), 141332341.
  Acetaldehyde <=> Acetate. Acetaldehyde + NADP+ + H2O <=> Acetate + NADPH + H+ (R00711, EC 1.2.1.5). Catalysed by aldehyde dehydrogenase (NAD(P)+): aldh3b1 (141328135).
  Very-long-chain acyl-CoA + Malonyl-CoA <=> Very-long-chain 3-oxoacyl-CoA. Very-long-chain acyl-CoA + Malonyl-CoA <=> Very-long-chain 3-oxoacyl-CoA + CO2 + CoA (R10825, EC 2.3.1.199). Catalysed by elongation of very long chain fatty acids protein 6: elovl6 (141288222), elovl6l (141326324); elongation of very long chain fatty acids protein 2: elovl2 (141300917); elongation of very long chain fatty acids protein 5: elovl5 (141325526); elongation of very long chain fatty acids protein 1: elovl1a (141344083); elongation of very long chain fatty acids protein 4: elovl8b (141287130), 141287141, elovl4b (141290474), elovl4a (141342177), elovl8a (141343621); elongation of very long chain fatty acids protein 7: elovl7a (141286575), elovl7b (141299074).
  Malonyl-CoA <=> Dodecanoyl-[acyl-carrier protein]. Malonyl-CoA + Acetyl-CoA <=> Dodecanoyl-[acyl-carrier protein] (R11671). Catalysed by [acyl-carrier-protein] S-malonyltransferase: mcat.
  4-Hydroxybenzoate + all-trans-Nonaprenyl diphosphate <=> 3-Nonaprenyl-4-hydroxybenzoate. all-trans-Nonaprenyl diphosphate + 4-Hydroxybenzoate <=> Diphosphate + 3-Nonaprenyl-4-hydroxybenzoate (R07273, EC 2.5.1.39). Catalysed by 4-hydroxybenzoate polyprenyltransferase: coq2.
  (9Z,12Z,15Z)-Octadecatrienoic acid <=> Stearidonic acid. (9Z,12Z,15Z)-Octadecatrienoic acid + Reduced acceptor + Oxygen <=> Stearidonic acid + Acceptor + 2 H2O (R07861, EC 1.14.19.-). Catalysed by acyl-CoA 6-desaturase (Delta-6 desaturase): fads2 (141301527).
  L-Aspartate <=> Oxaloacetate. L-Aspartate + 2-Oxoglutarate <=> Oxaloacetate + L-Glutamate (R00355, EC 2.6.1.1). Catalysed by aspartate aminotransferase, cytoplasmic: got1l1, got1; aspartate aminotransferase, mitochondrial: got2b, 141345467, got2a.
  Pyruvate <=> Phosphoenolpyruvate. ATP + Pyruvate <=> ADP + Phosphoenolpyruvate (R00200, EC 2.7.1.40). Catalysed by pyruvate kinase: pkmb (141301566), pklr (141342426), 141345444, pkma (141346069).
  Pyruvate <=> Acetyl-CoA. Pyruvate + CoA + NAD+ <=> Acetyl-CoA + CO2 + NADH + H+ (R00209, EC 1.2.1.104). Catalysed by pyruvate dehydrogenase E1 component subunit alpha: pdha1b (141300471), pdha1a (141335056); pyruvate dehydrogenase E1 component subunit beta: pdhb (141338501); dihydrolipoyl dehydrogenase: dld; pyruvate dehydrogenase E2 component (dihydrolipoyllysine-residue acetyltransferase): dlat (141292376).
  Oxaloacetate <=> Phosphoenolpyruvate. GTP + Oxaloacetate <=> GDP + Phosphoenolpyruvate + CO2 (R00431, EC 4.1.1.32). Catalysed by phosphoenolpyruvate carboxykinase (GTP): pck2 (141300436), pck1 (141346432).
  Oxaloacetate <=> Phosphoenolpyruvate. ITP + Oxaloacetate <=> IDP + Phosphoenolpyruvate + CO2 (R00726, EC 4.1.1.32). Catalysed by phosphoenolpyruvate carboxykinase (GTP): pck2, pck1.
  Sinapyl alcohol <=> Syringyl lignin (R03919, EC 1.11.1.7). Catalysed by peroxiredoxin 6: prdx6 (141283241), 141343631.
  3,4-Dihydroxy-L-phenylalanine <=> Dopamine. 3,4-Dihydroxy-L-phenylalanine <=> Dopamine + CO2 (R02080, EC 4.1.1.28). Catalysed by aromatic-L-amino-acid/L-tryptophan decarboxylase: ddc.
  Dopamine <=> 3,4-Dihydroxyphenylacetaldehyde. Dopamine + H2O + Oxygen <=> 3,4-Dihydroxyphenylacetaldehyde + Ammonia + Hydrogen peroxide (R04300, EC 1.4.3.21, 1.4.3.4). Catalysed by monoamine oxidase: maoa (141340710); primary-amine oxidase: aoc2 (141330319).
  L-Tyrosine <=> 3-(4-Hydroxyphenyl)pyruvate. L-Tyrosine + H2O + Oxygen <=> 3-(4-Hydroxyphenyl)pyruvate + Ammonia + Hydrogen peroxide (R00729, EC 1.4.3.2). Catalysed by L-amino-acid oxidase: il4i1 (141284335).
  L-Tyrosine <=> 3,4-Dihydroxy-L-phenylalanine. L-Tyrosine + Oxygen <=> 3,4-Dihydroxy-L-phenylalanine + H2O (R00731, EC 1.14.18.1). Catalysed by tyrosinase: 141284503, tyr (141284660).
  L-Tyrosine <=> 3-(4-Hydroxyphenyl)pyruvate. L-Tyrosine + 2-Oxoglutarate <=> 3-(4-Hydroxyphenyl)pyruvate + L-Glutamate (R00734, EC 2.6.1.1, 2.6.1.5). Catalysed by tyrosine aminotransferase: tat; aspartate aminotransferase, cytoplasmic: got1l1, got1; aspartate aminotransferase, mitochondrial: got2b, 141345467, got2a.
  L-Tyrosine <=> Tyramine. L-Tyrosine <=> Tyramine + CO2 (R00736, EC 4.1.1.28). Catalysed by aromatic-L-amino-acid/L-tryptophan decarboxylase: ddc.
  Tyramine <=> Dopamine. Tyramine + Oxygen + NADH + H+ <=> Dopamine + NAD+ + H2O (R02383, EC 1.14.18.1). Catalysed by tyrosinase: 141284503, tyr.
  L-Tyrosine <=> 3,4-Dihydroxy-L-phenylalanine. L-Tyrosine + Tetrahydrobiopterin + Oxygen <=> 3,4-Dihydroxy-L-phenylalanine + 4a-Hydroxytetrahydrobiopterin (R07212, EC 1.14.16.2). Catalysed by tyrosine 3-monooxygenase: th (141301746), th2 (141333702).
  Coniferyl alcohol <=> Guaiacyl lignin (R02596, EC 1.11.1.7). Catalysed by peroxiredoxin 6: prdx6, 141343631.
  4-Coumaryl alcohol <=> p-Hydroxyphenyl lignin (R04007, EC 1.11.1.7). Catalysed by peroxiredoxin 6: prdx6, 141343631.
  Dimethylallyl diphosphate <=> tRNA containing 6-isopentenyladenosine. Dimethylallyl diphosphate + tRNA adenine <=> Diphosphate + tRNA containing 6-isopentenyladenosine (R01122, EC 2.5.1.75). Catalysed by tRNA dimethylallyltransferase: trit1 (141289897).
  Menaquinone <=> Menaquinol. Menaquinone + H+ + NADH <=> Menaquinol + NAD+ (R02964, EC 1.6.5.2). Catalysed by NAD(P)H dehydrogenase (quinone): nqo1 (141331860).
  Menaquinol <=> 2,3-Epoxymenaquinone. 2,3-Epoxymenaquinone + Gla protein + H2O <=> Menaquinol + Gla protein precursor + CO2 + Oxygen (R09991, EC 4.1.1.90). Catalysed by vitamin K-dependent gamma-carboxylase: ggcx (141299115).
  Phylloquinol <=> Phylloquinone. Phylloquinone + NADH + H+ <=> Phylloquinol + NAD+ (R03816, EC 1.6.5.2). Catalysed by NAD(P)H dehydrogenase (quinone): nqo1.
  Phylloquinol <=> Vitamin K1 epoxide. Gla protein + Vitamin K1 epoxide + H2O <=> Gla protein precursor + Phylloquinol + CO2 + Oxygen (R05144, EC 4.1.1.90). Catalysed by vitamin K-dependent gamma-carboxylase: ggcx.
  L-Histidine <=> Histamine. L-Histidine <=> Histamine + CO2 (R01167, EC 4.1.1.22). Catalysed by histidine decarboxylase: hdc (141345084).
  2-Oxoglutarate <=> Succinyl-CoA. 2-Oxoglutarate + CoA + NAD+ <=> Succinyl-CoA + CO2 + NADH + H+ (R08549, EC 1.2.1.105). Catalysed by 2-oxoglutarate dehydrogenase E1 component: ogdha (141287471), ogdhb (141298832), ogdhl (141326274); dihydrolipoyl dehydrogenase: dld; 2-oxoglutarate dehydrogenase E2 component (dihydrolipoamide succinyltransferase): dlst (141295534).
  L-Glutamate <=> L-Glutamyl 5-phosphate. ATP + L-Glutamate <=> ADP + L-Glutamyl 5-phosphate (R00239, EC 2.7.2.11). Catalysed by delta-1-pyrroline-5-carboxylate synthetase: aldh18a1 (141298212).
  L-Glutamate <=> N-Acetyl-L-glutamate. Acetyl-CoA + L-Glutamate <=> CoA + N-Acetyl-L-glutamate (R00259, EC 2.3.1.1). Catalysed by N-acetylglutamate synthase: nags (141323443).
  Uroporphyrinogen I <=> Coproporphyrinogen I. Uroporphyrinogen I <=> Coproporphyrinogen I + 4 CO2 (R04972, EC 4.1.1.37). Catalysed by uroporphyrinogen decarboxylase: urod.
  Coproporphyrinogen III <=> Coproporphyrin III. Coproporphyrinogen III + 3 Oxygen <=> Coproporphyrin III + 3 Hydrogen peroxide (R04178, EC 1.3.3.15). Catalysed by protoporphyrinogen/coproporphyrinogen III oxidase: ppox.
  Heme <=> Biliverdin. Heme + 3 [Reduced NADPH---hemoprotein reductase] + 3 Oxygen <=> Biliverdin + CO + Fe2+ + 3 [Oxidized NADPH---hemoprotein reductase] + 3 H2O (R00311, EC 1.14.14.18). Catalysed by heme oxygenase 1: hmox1a (141346567).
  Heme <=> Heme O. Heme + H2O + trans,trans-Farnesyl diphosphate <=> Heme O + Diphosphate (R07411, EC 2.5.1.141). Catalysed by heme o synthase: cox10 (141297984).
  3-Phospho-D-glycerate <=> 3-Phospho-D-glyceroyl phosphate. ATP + 3-Phospho-D-glycerate <=> ADP + 3-Phospho-D-glyceroyl phosphate (R01512, EC 2.7.2.3). Catalysed by phosphoglycerate kinase: pgk1 (141284982).
  3-Phospho-D-glycerate <=> 3-Phosphonooxypyruvate. 3-Phospho-D-glycerate + NAD+ <=> 3-Phosphonooxypyruvate + NADH + H+ (R01513, EC 1.1.1.95). Catalysed by D-3-phosphoglycerate dehydrogenase / 2-oxoglutarate reductase: phgdh (141340961).
  L-Serine <=> Pyruvate. L-Serine <=> Pyruvate + Ammonia (R00220, EC 4.3.1.17, 4.3.1.19). Catalysed by threonine dehydratase: 141325135; L-serine/L-threonine ammonia-lyase: sdsl (141295224).
  L-Serine <=> O-Phospho-L-serine. O-Phospho-L-serine + H2O <=> L-Serine + Orthophosphate (R00582, EC 3.1.3.3). Catalysed by phosphoserine phosphatase: psph (141284615).
  L-Cystathionine <=> L-Cysteine. L-Cystathionine + H2O <=> L-Cysteine + Ammonia + 2-Oxobutanoate (R01001, EC 4.4.1.1). Catalysed by cystathionine gamma-lyase: 141346519, 141346605, 141346606.
  L-Cystathionine <=> L-Homocysteine. L-Cystathionine + H2O <=> L-Homocysteine + Ammonia + Pyruvate (R01286, EC 4.4.1.13). Catalysed by kynurenine---oxoglutarate transaminase / cysteine-S-conjugate beta-lyase / glutamine---phenylpyruvate transaminase: kyat1 (141334758), 141346595.
  L-Homocysteine <=> L-Methionine. 5-Methyltetrahydrofolate + L-Homocysteine <=> Tetrahydrofolate + L-Methionine (R00946, EC 2.1.1.13). Catalysed by 5-methyltetrahydrofolate--homocysteine methyltransferase: mtr (141297600).
  2-Oxo-5-methylthiopentanoic acid <=> Homomethionine. 2-Oxo-5-methylthiopentanoic acid + L-Amino acid <=> Homomethionine + 2-Oxo acid (R08622, EC 2.6.1.-). Catalysed by branched-chain amino acid aminotransferase: bcat2, bcat1.
  L-Homocysteine <=> L-Methionine. Betaine + L-Homocysteine <=> N,N-Dimethylglycine + L-Methionine (R02821, EC 2.1.1.5). Catalysed by betaine-homocysteine S-methyltransferase: bhmt (141292219).
  L-Homocysteine <=> L-Methionine. S-Methyl-L-methionine + L-Homocysteine <=> 2 L-Methionine (R11063, EC 2.1.1.10). Catalysed by homocysteine S-methyltransferase: 141347408.
  D-Glycerate <=> 2-Phospho-D-glycerate. D-Glycerate + ATP <=> 2-Phospho-D-glycerate + ADP (R08572, EC 2.7.1.165). Catalysed by glycerate 2-kinase: glyctk (141347010).
  2-Phospho-D-glycerate <=> Phosphoenolpyruvate. 2-Phospho-D-glycerate <=> Phosphoenolpyruvate + H2O (R00658, EC 4.2.1.11). Catalysed by enolase 1/2/3: 141289235, eno1a (141290462), eno3 (141290467), eno1b (141346508).
  2-Phospho-D-glycerate <=> 3-Phospho-D-glycerate (R01518, EC 5.4.2.11). Catalysed by 2,3-bisphosphoglycerate-dependent phosphoglycerate mutase: pgam1a (141326249), pgam1b (141336601); bisphosphoglycerate/phosphoglycerate mutase: bpgm (141301868).
  Ammonia <=> L-Glutamine. L-Glutamine + H2O <=> L-Glutamate + Ammonia (R00256, EC 3.5.1.2, 6.3.5.5). Catalysed by glutaminase: gls2a (141286670), glsl (141301761), glsa (141337838), gls2b (141338320), 141338334, glsb (141340697); carbamoyl-phosphate synthase / aspartate carbamoyltransferase / dihydroorotase: cad.
  L-Proline <=> (S)-1-Pyrroline-5-carboxylate. L-Proline + NAD+ <=> (S)-1-Pyrroline-5-carboxylate + NADH + H+ (R01248, EC 1.5.1.2). Catalysed by pyrroline-5-carboxylate reductase: pycr3 (141283471), pycr1b (141293755), pycr1a (141337707).
  L-Proline <=> (S)-1-Pyrroline-5-carboxylate. L-Proline + NADP+ <=> (S)-1-Pyrroline-5-carboxylate + NADPH + H+ (R01251, EC 1.5.1.2). Catalysed by pyrroline-5-carboxylate reductase: pycr3, pycr1b, pycr1a.
  L-Proline <=> (S)-1-Pyrroline-5-carboxylate. L-Proline + Quinone <=> (S)-1-Pyrroline-5-carboxylate + Hydroquinone (R01253, EC 1.5.5.2). Catalysed by proline dehydrogenase: 141292716.
  ATP + Glycerol <=> ADP + sn-Glycerol 3-phosphate (R00847, EC 2.7.1.30). Catalysed by glycerol kinase: 141336386, 141337360.
  ATP + Glycerone <=> ADP + Glycerone phosphate (R01011, EC 2.7.1.29). Catalysed by triose/dihydroxyacetone kinase / FAD-AMP lyase (cyclizing): tkfc (141331330).
  ADP <=> ATP. ATP + H2O <=> ADP + Orthophosphate (R00086, EC 3.6.1.5, 3.6.1.-). Catalysed by adenosinetriphosphatase: 141292425, entpd2b (141293006), entpd2a.1 (141334890), 141335305; apyrase: entpd1 (141297783), entpd3 (141343097), entpd8 (141347340).
  ATP + 1-Acylglycerol <=> ADP + 1-Acyl-sn-glycerol 3-phosphate (R02757, EC 2.7.1.94). Catalysed by acylglycerol kinase: agk (141345114).
  Links 1-Acylglycerol and Glycerol. 1-Acylglycerol + H2O <=> Glycerol + Fatty acid (R01351, EC 3.1.1.23). Catalysed by acylglycerol lipase: mgll (141286665).
  Links Glycerol and D-Glyceraldehyde. Glycerol + NAD+ <=> D-Glyceraldehyde + NADH + H+ (R01036, EC 1.1.1.21). Catalysed by aldehyde reductase: akr1b1.2 (141333673).
  Links D-Glyceraldehyde and D-Glycerate. D-Glyceraldehyde + NAD+ + H2O <=> D-Glycerate + NADH + H+ (R01752, EC 1.2.1.3). Catalysed by aldehyde dehydrogenase (NAD+): aldh3a2a, aldh3a1, aldh3a2b, aldh2.2, aldh16a1; aldehyde dehydrogenase family 9 member A1: aldh9a1a.1, aldh9a1b; aldehyde dehydrogenase family 7 member A1: aldh7a1.
  Links Glycerol and Triacylglycerol. Glycerol + Fatty acid <=> Triacylglycerol (R01350, EC 3.1.1.34). Catalysed by lipoprotein lipase: lpla (141338301), lpl2a (141338416), 141343564, 141344933.

The pathway described above: Biosynthesis of secondary metabolites - Garra rufa (doctor fish)
KEGG pathway grf01110
Class: Pathway map
